Caprolactam degradation in Ralstonia pickettii (strain 12J)
Subsystem of Path2Models BMID000000141919, a genome-scale metabolic model of Ralstonia pickettii (strain 12J). It holds 6 reactions and 12 genes.
The model assigns no subsystems; reactions are grouped by the KEGG pathway of their KEGG reaction, so a group may be only a fragment of its pathway. Arrows are two-way because the pipeline did not curate directions.

1. (S)-3-hydroxyacyl-CoA:NAD+ oxidoreductase, EC 1.1.1.157, 1.1.1.35
   H(+) + NADH(2-) + 3-oxoadipyl-CoA(5-) <-> 3-hydroxyadipyl-CoA + NAD(+)  (intracellular)
   Genes: Rpic_0090 or Rpic_2168 or Rpic_4929 or MetaCyc_GH94_4992_MONOMER
   KEGG R06941

2. (3S)-3-hydroxyacyl-CoA hydro-lyase, EC 4.2.1.17
   H2O + 2,3-didehydroadipoyl-CoA <-> 3-hydroxyadipyl-CoA  (intracellular)
   Genes: Rpic_0159 or Rpic_2628 or Rpic_3114 or Rpic_4929
   KEGG R06942

3. R06943, EC 1.3.99.-
   FAD + cis-3,4-dehydroadipyl-CoA <-> FADH2 + 2,3-didehydroadipoyl-CoA  (intracellular)
   Genes: Rpic_4539
   KEGG R06943

4. 6-oxohexanoate:NADP oxidoreductase, EC 1.2.1.4, 1.2.1.63
   H2O + NADP(+) + 6-oxohexanoate <-> 2 H(+) + adipate(2-) + NADPH  (intracellular)
   Genes: Rpic_4451
   KEGG R05099

5. epsilon-Caprolactone lactonohydrolase, EC 3.1.1.-, 3.1.1.17
   H2O + hexano-6-lactone <-> H(+) + 6-hydroxyhexanoate  (intracellular)
   Genes: Rpic_3985 or Rpic_4042
   KEGG R03751

6. Cyclohexanone,NADPH:oxygen oxidoreductase (6-hydroxylating 1,2-lactonizing), EC 1.14.13.16, 1.14.13.22
   H2O + hexano-6-lactone + NADP(+) <-> H(+) + dioxygen + NADPH + cyclohexanone  (intracellular)
   Genes: MetaCyc_GH94_3414_MONOMER
   KEGG R02231

Genes: Rpic_0159, Rpic_2628, Rpic_3114, Rpic_4929, Rpic_0090, Rpic_2168, MetaCyc_GH94_4992_MONOMER, Rpic_4539, Rpic_4451, Rpic_3985, Rpic_4042, MetaCyc_GH94_3414_MONOMER